One subsystem of Model Exported from COBRA Toolbox (hongzhonglu/yeast_GEM_multi_omics_analysis), a genome-scale metabolic model of Saccharomyces cerevisiae S288C: 11 reactions and 8 genes.

1. ATP phosphoribosyltransferase
   ATP + PRPP => 5-phosphoribosyl-ATP + diphosphate  (cytoplasm)
   Genes: HIS1 [YER055C]

2. phosphoribosyl-ATP pyrophosphatase
   5-phosphoribosyl-ATP + H2O => 1-(5-phosphoribosyl)-5'-AMP + diphosphate + H+  (cytoplasm)
   Genes: HIS4 [YCL030C]

3. phosphoribosyl-AMP cyclohydrolase
   1-(5-phosphoribosyl)-5'-AMP + H2O => 1-(5-phospho-D-ribosyl)-5-[(5-phospho-D-ribosylamino)methylideneamino]imidazole-4-carboxamide  (cytoplasm)
   Genes: HIS4 [YCL030C]

4. 1-(5-phosphoribosyl)-5-[(5-phosphoribosylamino)methylideneamino)imidazole-4-carboxamide isomerase
   1-(5-phospho-D-ribosyl)-5-[(5-phospho-D-ribosylamino)methylideneamino]imidazole-4-carboxamide => 5-[(5-phospho-1-deoxy-D-ribulos-1-ylamino)methylideneamino]-1-(5-phospho-D-ribosyl)imidazole-4-carboxamide  (cytoplasm)
   Genes: HIS6 [YIL020C]

5. Imidazole-glycerol-3-phosphate synthase
   5-[(5-phospho-1-deoxy-D-ribulos-1-ylamino)methylideneamino]-1-(5-phospho-D-ribosyl)imidazole-4-carboxamide + L-glutamine => AICAR + D-erythro-1-(imidazol-4-yl)glycerol 3-phosphate + H+ + L-glutamate  (cytoplasm)
   Genes: HIS7 [YBR248C]

6. imidazoleglycerol-phosphate dehydratase
   D-erythro-1-(imidazol-4-yl)glycerol 3-phosphate => 3-(imidazol-4-yl)-2-oxopropyl dihydrogen phosphate + H2O  (cytoplasm)
   Genes: HIS3 [YOR202W]

7. histidinol-phosphate transaminase
   3-(imidazol-4-yl)-2-oxopropyl dihydrogen phosphate + L-glutamate => 2-oxoglutarate + L-histidinol phosphate  (cytoplasm)
   Genes: HIS5 [YIL116W]

8. histidinol-phosphatase
   H2O + L-histidinol phosphate => L-histidinol + phosphate  (cytoplasm)
   Genes: HIS2 [YFR025C]

9. histidinol dehydrogenase
   H2O + L-histidinol + 2 NAD => 3 H+ + L-histidine + 2 NADH  (cytoplasm)
   Genes: HIS4 [YCL030C]

10. raffinose invertase
   H2O + raffinose => D-fructose + melibiose  (cytoplasm)
   Note: model.S(612,2007) curated (PR #222)

11. Imidazole acetaldehyde:NAD+ oxidoreductase
   H2O + NAD + Imidazole-4-acetaldehyde <=> 2 H+ + NADH + Imidazole-4-acetate  (cytoplasm)
   Genes: HFD1 [YMR110C]
   Note: added after new annotation (PR #142) | model.S(601,3660) curated (PR #222)

Genes: HIS6, HIS1, HIS4, HIS2, HIS5, HIS7, HIS3, HFD1

Subsystem: Histidine metabolism